Reactions with no subsystem in an organism or community that the file does not name (part 75 of 174)
Subsystem of irreversible_cochliobolus_maize_leaf_community (niazchebuet/mazie_CH), a genome-scale metabolic model of an organism or community that the file does not name. It holds 3767 reactions and 3447 genes.

1557. (rev) (MR00811[c]_REV)
   Cis-Delta15-3-Oxo-Gheddoyl-Acps + CO2 + Holo-Acp-Synthases -> Malonyl-[Acyl-Carrier Protein] + Cis-Delta13-Lacceroyl-Acps  (cytosol)
   Genes: GRMZM2G003190 or GRMZM2G012863 or GRMZM2G003190 or GRMZM2G168956 or GRMZM2G003190 or fae2 or GRMZM2G003190 or GRMZM2G111677 or GRMZM2G003190 or GRMZM5G854500 or GRMZM2G003190 or GRMZM2G151476 or GRMZM2G003190 or GRMZM2G152105 or GRMZM2G003190 or GRMZM2G104626 or GRMZM2G003190 or AC233893.1_FGP003 or GRMZM2G003190 or GRMZM2G036411 or GRMZM2G003190 or GRMZM2G060481 or GRMZM2G003190 or GRMZM2G393897 or GRMZM2G003190 or GRMZM2G108894 or GRMZM2G003190 or GRMZM2G072205 or GRMZM2G003190 or GRMZM2G135498 or GRMZM2G003190 or GRMZM2G168304 or GRMZM2G003190 or GRMZM2G160417 or GRMZM2G003190 or GRMZM2G156620 or GRMZM2G003190 or GRMZM2G477683 or GRMZM2G003190 or GRMZM2G007757 or GRMZM2G003190 or GRMZM2G569948 or GRMZM2G003190 or GRMZM5G894016 or GRMZM2G003190 or GRMZM2G003501 or GRMZM2G003190 or GRMZM2G062718 or GRMZM2G003190 or GRMZM2G409312 or GRMZM2G003190 or GRMZM2G022563 or GRMZM2G003190 or GRMZM2G124335 or GRMZM2G003190 or GRMZM2G445602 or GRMZM2G003190 or GRMZM2G164974 or GRMZM2G003190 or GRMZM2G149636 or GRMZM2G003190 or GRMZM2G003138 or GRMZM2G003190 or GRMZM2G063024 or GRMZM2G003190 or GRMZM2G380650 or GRMZM2G003190 or GRMZM2G167438 or GRMZM2G012863 or GRMZM2G168956 or GRMZM2G012863 or fae2 or GRMZM2G012863 or GRMZM2G111677 or GRMZM2G012863 or GRMZM5G854500 or GRMZM2G012863 or GRMZM2G151476 or GRMZM2G012863 or GRMZM2G152105 or GRMZM2G012863 or GRMZM2G104626 or GRMZM2G012863 or AC233893.1_FGP003 or GRMZM2G012863 or GRMZM2G036411 or GRMZM2G012863 or GRMZM2G060481 or GRMZM2G012863 or GRMZM2G393897 or GRMZM2G012863 or GRMZM2G108894 or GRMZM2G012863 or GRMZM2G072205 or GRMZM2G012863 or GRMZM2G135498 or GRMZM2G012863 or GRMZM2G168304 or GRMZM2G012863 or GRMZM2G160417 or GRMZM2G012863 or GRMZM2G156620 or GRMZM2G012863 or GRMZM2G477683 or GRMZM2G012863 or GRMZM2G007757 or GRMZM2G012863 or GRMZM2G569948 or GRMZM2G012863 or GRMZM5G894016 or GRMZM2G012863 or GRMZM2G003501 or GRMZM2G012863 or GRMZM2G062718 or GRMZM2G012863 or GRMZM2G409312 or GRMZM2G012863 or GRMZM2G022563 or GRMZM2G012863 or GRMZM2G124335 or GRMZM2G012863 or GRMZM2G445602 or GRMZM2G012863 or GRMZM2G164974 or GRMZM2G012863 or GRMZM2G149636 or GRMZM2G012863 or GRMZM2G003138 or GRMZM2G012863 or GRMZM2G063024 or GRMZM2G012863 or GRMZM2G380650 or GRMZM2G012863 or GRMZM2G167438 or GRMZM2G168956 or fae2 or GRMZM2G168956 or GRMZM2G111677 or GRMZM2G168956 or GRMZM5G854500 or GRMZM2G168956 or GRMZM2G151476 or GRMZM2G168956 or GRMZM2G152105 or GRMZM2G168956 or GRMZM2G104626 or GRMZM2G168956 or AC233893.1_FGP003 or GRMZM2G168956 or GRMZM2G036411 or GRMZM2G168956 or GRMZM2G060481 or GRMZM2G168956 or GRMZM2G393897 or GRMZM2G168956 or GRMZM2G108894 or GRMZM2G168956 or GRMZM2G072205 or GRMZM2G168956 or GRMZM2G135498 or GRMZM2G168956 or GRMZM2G168304 or GRMZM2G168956 or GRMZM2G160417 or GRMZM2G168956 or GRMZM2G156620 or GRMZM2G168956 or GRMZM2G477683 or GRMZM2G168956 or GRMZM2G007757 or GRMZM2G168956 or GRMZM2G569948 or GRMZM2G168956 or GRMZM5G894016 or GRMZM2G168956 or GRMZM2G003501 or GRMZM2G168956 or GRMZM2G062718 or GRMZM2G168956 or GRMZM2G409312 or GRMZM2G168956 or GRMZM2G022563 or GRMZM2G168956 or GRMZM2G124335 or GRMZM2G168956 or GRMZM2G445602 or GRMZM2G168956 or GRMZM2G164974 or GRMZM2G168956 or GRMZM2G149636 or GRMZM2G168956 or GRMZM2G003138 or GRMZM2G168956 or GRMZM2G063024 or GRMZM2G168956 or GRMZM2G380650 or GRMZM2G168956 or GRMZM2G167438 or fae2 or GRMZM2G111677 or fae2 or GRMZM5G854500 or fae2 or GRMZM2G151476 or fae2 or GRMZM2G152105 or fae2 or GRMZM2G104626 or fae2 or AC233893.1_FGP003 or fae2 or GRMZM2G036411 or fae2 or GRMZM2G060481 or fae2 or GRMZM2G393897 or fae2 or GRMZM2G108894 or fae2 or GRMZM2G072205 or fae2 or GRMZM2G135498 or fae2 or GRMZM2G168304 or fae2 or GRMZM2G160417 or fae2 or GRMZM2G156620 or fae2 or GRMZM2G477683 or fae2 or GRMZM2G007757 or fae2 or GRMZM2G569948 or fae2 or GRMZM5G894016 or fae2 or GRMZM2G003501 or fae2 or GRMZM2G062718 or fae2 or GRMZM2G409312 or fae2 or GRMZM2G022563 or fae2 or GRMZM2G124335 or fae2 or GRMZM2G445602 or fae2 or GRMZM2G164974 or fae2 or GRMZM2G149636 or fae2 or GRMZM2G003138 or fae2 or GRMZM2G063024 or fae2 or GRMZM2G380650 or fae2 or GRMZM2G167438 or GRMZM2G111677 or GRMZM5G854500 or GRMZM2G111677 or GRMZM2G151476 or GRMZM2G111677 or GRMZM2G152105 or GRMZM2G111677 or GRMZM2G104626 or GRMZM2G111677 or AC233893.1_FGP003 or GRMZM2G111677 or GRMZM2G036411 or GRMZM2G111677 or GRMZM2G060481 or GRMZM2G111677 or GRMZM2G393897 or GRMZM2G111677 or GRMZM2G108894 or GRMZM2G111677 or GRMZM2G072205 or GRMZM2G111677 or GRMZM2G135498 or GRMZM2G111677 or GRMZM2G168304 or GRMZM2G111677 or GRMZM2G160417 or GRMZM2G111677 or GRMZM2G156620 or GRMZM2G111677 or GRMZM2G477683 or GRMZM2G111677 or GRMZM2G007757 or GRMZM2G111677 or GRMZM2G569948 or GRMZM2G111677 or GRMZM5G894016 or GRMZM2G111677 or GRMZM2G003501 or GRMZM2G111677 or GRMZM2G062718 or GRMZM2G111677 or GRMZM2G409312 or GRMZM2G111677 or GRMZM2G022563 or GRMZM2G111677 or GRMZM2G124335 or GRMZM2G111677 or GRMZM2G445602 or GRMZM2G111677 or GRMZM2G164974 or GRMZM2G111677 or GRMZM2G149636 or GRMZM2G111677 or GRMZM2G003138 or GRMZM2G111677 or GRMZM2G063024 or GRMZM2G111677 or GRMZM2G380650 or GRMZM2G111677 or GRMZM2G167438 or GRMZM5G854500 or GRMZM2G151476 or GRMZM5G854500 or GRMZM2G152105 or GRMZM5G854500 or GRMZM2G104626 or GRMZM5G854500 or AC233893.1_FGP003 or GRMZM5G854500 or GRMZM2G036411 or GRMZM5G854500 or GRMZM2G060481 or GRMZM5G854500 or GRMZM2G393897 or GRMZM5G854500 or GRMZM2G108894 or GRMZM5G854500 or GRMZM2G072205 or GRMZM5G854500 or GRMZM2G135498 or GRMZM5G854500 or GRMZM2G168304 or GRMZM5G854500 or GRMZM2G160417 or GRMZM5G854500 or GRMZM2G156620 or GRMZM5G854500 or GRMZM2G477683 or GRMZM5G854500 or GRMZM2G007757 or GRMZM5G854500 or GRMZM2G569948 or GRMZM5G854500 or GRMZM5G894016 or GRMZM5G854500 or GRMZM2G003501 or GRMZM5G854500 or GRMZM2G062718 or GRMZM5G854500 or GRMZM2G409312 or GRMZM5G854500 or GRMZM2G022563 or GRMZM5G854500 or GRMZM2G124335 or GRMZM5G854500 or GRMZM2G445602 or GRMZM5G854500 or GRMZM2G164974 or GRMZM5G854500 or GRMZM2G149636 or GRMZM5G854500 or GRMZM2G003138 or GRMZM5G854500 or GRMZM2G063024 or GRMZM5G854500 or GRMZM2G380650 or GRMZM5G854500 or GRMZM2G167438 or GRMZM2G151476 or GRMZM2G152105 or GRMZM2G151476 or GRMZM2G104626 or GRMZM2G151476 or AC233893.1_FGP003 or GRMZM2G151476 or GRMZM2G036411 or GRMZM2G151476 or GRMZM2G060481 or GRMZM2G151476 or GRMZM2G393897 or GRMZM2G151476 or GRMZM2G108894 or GRMZM2G151476 or GRMZM2G072205 or GRMZM2G151476 or GRMZM2G135498 or GRMZM2G151476 or GRMZM2G168304 or GRMZM2G151476 or GRMZM2G160417 or GRMZM2G151476 or GRMZM2G156620 or GRMZM2G151476 or GRMZM2G477683 or GRMZM2G151476 or GRMZM2G007757 or GRMZM2G151476 or GRMZM2G569948 or GRMZM2G151476 or GRMZM5G894016 or GRMZM2G151476 or GRMZM2G003501 or GRMZM2G151476 or GRMZM2G062718 or GRMZM2G151476 or GRMZM2G409312 or GRMZM2G151476 or GRMZM2G022563 or GRMZM2G151476 or GRMZM2G124335 or GRMZM2G151476 or GRMZM2G445602 or GRMZM2G151476 or GRMZM2G164974 or GRMZM2G151476 or GRMZM2G149636 or GRMZM2G151476 or GRMZM2G003138 or GRMZM2G151476 or GRMZM2G063024 or GRMZM2G151476 or GRMZM2G380650 or GRMZM2G151476 or GRMZM2G167438 or GRMZM2G152105 or GRMZM2G104626 or GRMZM2G152105 or AC233893.1_FGP003 or GRMZM2G152105 or GRMZM2G036411 or GRMZM2G152105 or GRMZM2G060481 or GRMZM2G152105 or GRMZM2G393897 or GRMZM2G152105 or GRMZM2G108894 or GRMZM2G152105 or GRMZM2G072205 or GRMZM2G152105 or GRMZM2G135498 or GRMZM2G152105 or GRMZM2G168304 or GRMZM2G152105 or GRMZM2G160417 or GRMZM2G152105 or GRMZM2G156620 or GRMZM2G152105 or GRMZM2G477683 or GRMZM2G152105 or GRMZM2G007757 or GRMZM2G152105 or GRMZM2G569948 or GRMZM2G152105 or GRMZM5G894016 or GRMZM2G152105 or GRMZM2G003501 or GRMZM2G152105 or GRMZM2G062718 or GRMZM2G152105 or GRMZM2G409312 or GRMZM2G152105 or GRMZM2G022563 or GRMZM2G152105 or GRMZM2G124335 or GRMZM2G152105 or GRMZM2G445602 or GRMZM2G152105 or GRMZM2G164974 or GRMZM2G152105 or GRMZM2G149636 or GRMZM2G152105 or GRMZM2G003138 or GRMZM2G152105 or GRMZM2G063024 or GRMZM2G152105 or GRMZM2G380650 or GRMZM2G152105 or GRMZM2G167438 or GRMZM2G104626 or AC233893.1_FGP003 or GRMZM2G104626 or GRMZM2G036411 or GRMZM2G104626 or GRMZM2G060481 or GRMZM2G104626 or GRMZM2G393897 or GRMZM2G104626 or GRMZM2G108894 or GRMZM2G104626 or GRMZM2G072205 or GRMZM2G104626 or GRMZM2G135498 or GRMZM2G104626 or GRMZM2G168304 or GRMZM2G104626 or GRMZM2G160417 or GRMZM2G104626 or GRMZM2G156620 or GRMZM2G104626 or GRMZM2G477683 or GRMZM2G104626 or GRMZM2G007757 or GRMZM2G104626 or GRMZM2G569948 or GRMZM2G104626 or GRMZM5G894016 or GRMZM2G104626 or GRMZM2G003501 or GRMZM2G104626 or GRMZM2G062718 or GRMZM2G104626 or GRMZM2G409312 or GRMZM2G104626 or GRMZM2G022563 or GRMZM2G104626 or GRMZM2G124335 or GRMZM2G104626 or GRMZM2G445602 or GRMZM2G104626 or GRMZM2G164974 or GRMZM2G104626 or GRMZM2G149636 or GRMZM2G104626 or GRMZM2G003138 or GRMZM2G104626 or GRMZM2G063024 or GRMZM2G104626 or GRMZM2G380650 or GRMZM2G104626 or GRMZM2G167438 or AC233893.1_FGP003 or GRMZM2G036411 or AC233893.1_FGP003 or GRMZM2G060481 or AC233893.1_FGP003 or GRMZM2G393897 or AC233893.1_FGP003 or GRMZM2G108894 or AC233893.1_FGP003 or GRMZM2G072205 or AC233893.1_FGP003 or GRMZM2G135498 or AC233893.1_FGP003 or GRMZM2G168304 or AC233893.1_FGP003 or GRMZM2G160417 or AC233893.1_FGP003 or GRMZM2G156620 or AC233893.1_FGP003 or GRMZM2G477683 or AC233893.1_FGP003 or GRMZM2G007757 or AC233893.1_FGP003 or GRMZM2G569948 or AC233893.1_FGP003 or GRMZM5G894016 or AC233893.1_FGP003 or GRMZM2G003501 or AC233893.1_FGP003 or GRMZM2G062718 or AC233893.1_FGP003 or GRMZM2G409312 or AC233893.1_FGP003 or GRMZM2G022563 or AC233893.1_FGP003 or GRMZM2G124335 or AC233893.1_FGP003 or GRMZM2G445602 or AC233893.1_FGP003 or GRMZM2G164974 or AC233893.1_FGP003 or GRMZM2G149636 or AC233893.1_FGP003 or GRMZM2G003138 or AC233893.1_FGP003 or GRMZM2G063024 or AC233893.1_FGP003 or GRMZM2G380650 or AC233893.1_FGP003 or GRMZM2G167438 or GRMZM2G036411 or GRMZM2G060481 or GRMZM2G036411 or GRMZM2G393897 or GRMZM2G036411 or GRMZM2G108894 or GRMZM2G036411 or GRMZM2G072205 or GRMZM2G036411 or GRMZM2G135498 or GRMZM2G036411 or GRMZM2G168304 or GRMZM2G036411 or GRMZM2G160417 or GRMZM2G036411 or GRMZM2G156620 or GRMZM2G036411 or GRMZM2G477683 or GRMZM2G036411 or GRMZM2G007757 or GRMZM2G036411 or GRMZM2G569948 or GRMZM2G036411 or GRMZM5G894016 or GRMZM2G036411 or GRMZM2G003501 or GRMZM2G036411 or GRMZM2G062718 or GRMZM2G036411 or GRMZM2G409312 or GRMZM2G036411 or GRMZM2G022563 or GRMZM2G036411 or GRMZM2G124335 or GRMZM2G036411 or GRMZM2G445602 or GRMZM2G036411 or GRMZM2G164974 or GRMZM2G036411 or GRMZM2G149636 or GRMZM2G036411 or GRMZM2G003138 or GRMZM2G036411 or GRMZM2G063024 or GRMZM2G036411 or GRMZM2G380650 or GRMZM2G036411 or GRMZM2G167438 or GRMZM2G060481 or GRMZM2G393897 or GRMZM2G060481 or GRMZM2G108894 or GRMZM2G060481 or GRMZM2G072205 or GRMZM2G060481 or GRMZM2G135498 or GRMZM2G060481 or GRMZM2G168304 or GRMZM2G060481 or GRMZM2G160417 or GRMZM2G060481 or GRMZM2G156620 or GRMZM2G060481 or GRMZM2G477683 or GRMZM2G060481 or GRMZM2G007757 or GRMZM2G060481 or GRMZM2G569948 or GRMZM2G060481 or GRMZM5G894016 or GRMZM2G060481 or GRMZM2G003501 or GRMZM2G060481 or GRMZM2G062718 or GRMZM2G060481 or GRMZM2G409312 or GRMZM2G060481 or GRMZM2G022563 or GRMZM2G060481 or GRMZM2G124335 or GRMZM2G060481 or GRMZM2G445602 or GRMZM2G060481 or GRMZM2G164974 or GRMZM2G060481 or GRMZM2G149636 or GRMZM2G060481 or GRMZM2G003138 or GRMZM2G060481 or GRMZM2G063024 or GRMZM2G060481 or GRMZM2G380650 or GRMZM2G060481 or GRMZM2G167438 or GRMZM2G393897 or GRMZM2G108894 or GRMZM2G393897 or GRMZM2G072205 or GRMZM2G393897 or GRMZM2G135498 or GRMZM2G393897 or GRMZM2G168304 or GRMZM2G393897 or GRMZM2G160417 or GRMZM2G393897 or GRMZM2G156620 or GRMZM2G393897 or GRMZM2G477683 or GRMZM2G393897 or GRMZM2G007757 or GRMZM2G393897 or GRMZM2G569948 or GRMZM2G393897 or GRMZM5G894016 or GRMZM2G393897 or GRMZM2G003501 or GRMZM2G393897 or GRMZM2G062718 or GRMZM2G393897 or GRMZM2G409312 or GRMZM2G393897 or GRMZM2G022563 or GRMZM2G393897 or GRMZM2G124335 or GRMZM2G393897 or GRMZM2G445602 or GRMZM2G393897 or GRMZM2G164974 or GRMZM2G393897 or GRMZM2G149636 or GRMZM2G393897 or GRMZM2G003138 or GRMZM2G393897 or GRMZM2G063024 or GRMZM2G393897 or GRMZM2G380650 or GRMZM2G393897 or GRMZM2G167438 or GRMZM2G108894 or GRMZM2G072205 or GRMZM2G108894 or GRMZM2G135498 or GRMZM2G108894 or GRMZM2G168304 or GRMZM2G108894 or GRMZM2G160417 or GRMZM2G108894 or GRMZM2G156620 or GRMZM2G108894 or GRMZM2G477683 or GRMZM2G108894 or GRMZM2G007757 or GRMZM2G108894 or GRMZM2G569948 or GRMZM2G108894 or GRMZM5G894016 or GRMZM2G108894 or GRMZM2G003501 or GRMZM2G108894 or GRMZM2G062718 or GRMZM2G108894 or GRMZM2G409312 or GRMZM2G108894 or GRMZM2G022563 or GRMZM2G108894 or GRMZM2G124335 or GRMZM2G108894 or GRMZM2G445602 or GRMZM2G108894 or GRMZM2G164974 or GRMZM2G108894 or GRMZM2G149636 or GRMZM2G108894 or GRMZM2G003138 or GRMZM2G108894 or GRMZM2G063024 or GRMZM2G108894 or GRMZM2G380650 or GRMZM2G108894 or GRMZM2G167438 or GRMZM2G072205 or GRMZM2G135498 or GRMZM2G072205 or GRMZM2G168304 or GRMZM2G072205 or GRMZM2G160417 or GRMZM2G072205 or GRMZM2G156620 or GRMZM2G072205 or GRMZM2G477683 or GRMZM2G072205 or GRMZM2G007757 or GRMZM2G072205 or GRMZM2G569948 or GRMZM2G072205 or GRMZM5G894016 or GRMZM2G072205 or GRMZM2G003501 or GRMZM2G072205 or GRMZM2G062718 or GRMZM2G072205 or GRMZM2G409312 or GRMZM2G072205 or GRMZM2G022563 or GRMZM2G072205 or GRMZM2G124335 or GRMZM2G072205 or GRMZM2G445602 or GRMZM2G072205 or GRMZM2G164974 or GRMZM2G072205 or GRMZM2G149636 or GRMZM2G072205 or GRMZM2G003138 or GRMZM2G072205 or GRMZM2G063024 or GRMZM2G072205 or GRMZM2G380650 or GRMZM2G072205 or GRMZM2G167438 or GRMZM2G135498 or GRMZM2G168304 or GRMZM2G135498 or GRMZM2G160417 or GRMZM2G135498 or GRMZM2G156620 or GRMZM2G135498 or GRMZM2G477683 or GRMZM2G135498 or GRMZM2G007757 or GRMZM2G135498 or GRMZM2G569948 or GRMZM2G135498 or GRMZM5G894016 or GRMZM2G135498 or GRMZM2G003501 or GRMZM2G135498 or GRMZM2G062718 or GRMZM2G135498 or GRMZM2G409312 or GRMZM2G135498 or GRMZM2G022563 or GRMZM2G135498 or GRMZM2G124335 or GRMZM2G135498 or GRMZM2G445602 or GRMZM2G135498 or GRMZM2G164974 or GRMZM2G135498 or GRMZM2G149636 or GRMZM2G135498 or GRMZM2G003138 or GRMZM2G135498 or GRMZM2G063024 or GRMZM2G135498 or GRMZM2G380650 or GRMZM2G135498 or GRMZM2G167438 or GRMZM2G168304 or GRMZM2G160417 or GRMZM2G168304 or GRMZM2G156620 or GRMZM2G168304 or GRMZM2G477683 or GRMZM2G168304 or GRMZM2G007757 or GRMZM2G168304 or GRMZM2G569948 or GRMZM2G168304 or GRMZM5G894016 or GRMZM2G168304 or GRMZM2G003501 or GRMZM2G168304 or GRMZM2G062718 or GRMZM2G168304 or GRMZM2G409312 or GRMZM2G168304 or GRMZM2G022563 or GRMZM2G168304 or GRMZM2G124335 or GRMZM2G168304 or GRMZM2G445602 or GRMZM2G168304 or GRMZM2G164974 or GRMZM2G168304 or GRMZM2G149636 or GRMZM2G168304 or GRMZM2G003138 or GRMZM2G168304 or GRMZM2G063024 or GRMZM2G168304 or GRMZM2G380650 or GRMZM2G168304 or GRMZM2G167438 or GRMZM2G160417 or GRMZM2G156620 or GRMZM2G160417 or GRMZM2G477683 or GRMZM2G160417 or GRMZM2G007757 or GRMZM2G160417 or GRMZM2G569948 or GRMZM2G160417 or GRMZM5G894016 or GRMZM2G160417 or GRMZM2G003501 or GRMZM2G160417 or GRMZM2G062718 or GRMZM2G160417 or GRMZM2G409312 or GRMZM2G160417 or GRMZM2G022563 or GRMZM2G160417 or GRMZM2G124335 or GRMZM2G160417 or GRMZM2G445602 or GRMZM2G160417 or GRMZM2G164974 or GRMZM2G160417 or GRMZM2G149636 or GRMZM2G160417 or GRMZM2G003138 or GRMZM2G160417 or GRMZM2G063024 or GRMZM2G160417 or GRMZM2G380650 or GRMZM2G160417 or GRMZM2G167438 or GRMZM2G156620 or GRMZM2G477683 or GRMZM2G156620 or GRMZM2G007757 or GRMZM2G156620 or GRMZM2G569948 or GRMZM2G156620 or GRMZM5G894016 or GRMZM2G156620 or GRMZM2G003501 or GRMZM2G156620 or GRMZM2G062718 or GRMZM2G156620 or GRMZM2G409312 or GRMZM2G156620 or GRMZM2G022563 or GRMZM2G156620 or GRMZM2G124335 or GRMZM2G156620 or GRMZM2G445602 or GRMZM2G156620 or GRMZM2G164974 or GRMZM2G156620 or GRMZM2G149636 or GRMZM2G156620 or GRMZM2G003138 or GRMZM2G156620 or GRMZM2G063024 or GRMZM2G156620 or GRMZM2G380650 or GRMZM2G156620 or GRMZM2G167438 or GRMZM2G477683 or GRMZM2G007757 or GRMZM2G477683 or GRMZM2G569948 or GRMZM2G477683 or GRMZM5G894016 or GRMZM2G477683 or GRMZM2G003501 or GRMZM2G477683 or GRMZM2G062718 or GRMZM2G477683 or GRMZM2G409312 or GRMZM2G477683 or GRMZM2G022563 or GRMZM2G477683 or GRMZM2G124335 or GRMZM2G477683 or GRMZM2G445602 or GRMZM2G477683 or GRMZM2G164974 or GRMZM2G477683 or GRMZM2G149636 or GRMZM2G477683 or GRMZM2G003138 or GRMZM2G477683 or GRMZM2G063024 or GRMZM2G477683 or GRMZM2G380650 or GRMZM2G477683 or GRMZM2G167438 or GRMZM2G007757 or GRMZM2G569948 or GRMZM2G007757 or GRMZM5G894016 or GRMZM2G007757 or GRMZM2G003501 or GRMZM2G007757 or GRMZM2G062718 or GRMZM2G007757 or GRMZM2G409312 or GRMZM2G007757 or GRMZM2G022563 or GRMZM2G007757 or GRMZM2G124335 or GRMZM2G007757 or GRMZM2G445602 or GRMZM2G007757 or GRMZM2G164974 or GRMZM2G007757 or GRMZM2G149636 or GRMZM2G007757 or GRMZM2G003138 or GRMZM2G007757 or GRMZM2G063024 or GRMZM2G007757 or GRMZM2G380650 or GRMZM2G007757 or GRMZM2G167438 or GRMZM2G569948 or GRMZM5G894016 or GRMZM2G569948 or GRMZM2G003501 or GRMZM2G569948 or GRMZM2G062718 or GRMZM2G569948 or GRMZM2G409312 or GRMZM2G569948 or GRMZM2G022563 or GRMZM2G569948 or GRMZM2G124335 or GRMZM2G569948 or GRMZM2G445602 or GRMZM2G569948 or GRMZM2G164974 or GRMZM2G569948 or GRMZM2G149636 or GRMZM2G569948 or GRMZM2G003138 or GRMZM2G569948 or GRMZM2G063024 or GRMZM2G569948 or GRMZM2G380650 or GRMZM2G569948 or GRMZM2G167438 or GRMZM5G894016 or GRMZM2G003501 or GRMZM5G894016 or GRMZM2G062718 or GRMZM5G894016 or GRMZM2G409312 or GRMZM5G894016 or GRMZM2G022563 or GRMZM5G894016 or GRMZM2G124335 or GRMZM5G894016 or GRMZM2G445602 or GRMZM5G894016 or GRMZM2G164974 or GRMZM5G894016 or GRMZM2G149636 or GRMZM5G894016 or GRMZM2G003138 or GRMZM5G894016 or GRMZM2G063024 or GRMZM5G894016 or GRMZM2G380650 or GRMZM5G894016 or GRMZM2G167438 or GRMZM2G003501 or GRMZM2G062718 or GRMZM2G003501 or GRMZM2G409312 or GRMZM2G003501 or GRMZM2G022563 or GRMZM2G003501 or GRMZM2G124335 or GRMZM2G003501 or GRMZM2G445602 or GRMZM2G003501 or GRMZM2G164974 or GRMZM2G003501 or GRMZM2G149636 or GRMZM2G003501 or GRMZM2G003138 or GRMZM2G003501 or GRMZM2G063024 or GRMZM2G003501 or GRMZM2G380650 or GRMZM2G003501 or GRMZM2G167438 or GRMZM2G062718 or GRMZM2G409312 or GRMZM2G062718 or GRMZM2G022563 or GRMZM2G062718 or GRMZM2G124335 or GRMZM2G062718 or GRMZM2G445602 or GRMZM2G062718 or GRMZM2G164974 or GRMZM2G062718 or GRMZM2G149636 or GRMZM2G062718 or GRMZM2G003138 or GRMZM2G062718 or GRMZM2G063024 or GRMZM2G062718 or GRMZM2G380650 or GRMZM2G062718 or GRMZM2G167438 or GRMZM2G409312 or GRMZM2G022563 or GRMZM2G409312 or GRMZM2G124335 or GRMZM2G409312 or GRMZM2G445602 or GRMZM2G409312 or GRMZM2G164974 or GRMZM2G409312 or GRMZM2G149636 or GRMZM2G409312 or GRMZM2G003138 or GRMZM2G409312 or GRMZM2G063024 or GRMZM2G409312 or GRMZM2G380650 or GRMZM2G409312 or GRMZM2G167438 or GRMZM2G022563 or GRMZM2G124335 or GRMZM2G022563 or GRMZM2G445602 or GRMZM2G022563 or GRMZM2G164974 or GRMZM2G022563 or GRMZM2G149636 or GRMZM2G022563 or GRMZM2G003138 or GRMZM2G022563 or GRMZM2G063024 or GRMZM2G022563 or GRMZM2G380650 or GRMZM2G022563 or GRMZM2G167438 or GRMZM2G124335 or GRMZM2G445602 or GRMZM2G124335 or GRMZM2G164974 or GRMZM2G124335 or GRMZM2G149636 or GRMZM2G124335 or GRMZM2G003138 or GRMZM2G124335 or GRMZM2G063024 or GRMZM2G124335 or GRMZM2G380650 or GRMZM2G124335 or GRMZM2G167438 or GRMZM2G445602 or GRMZM2G164974 or GRMZM2G445602 or GRMZM2G149636 or GRMZM2G445602 or GRMZM2G003138 or GRMZM2G445602 or GRMZM2G063024 or GRMZM2G445602 or GRMZM2G380650 or GRMZM2G445602 or GRMZM2G167438 or GRMZM2G164974 or GRMZM2G149636 or GRMZM2G164974 or GRMZM2G003138 or GRMZM2G164974 or GRMZM2G063024 or GRMZM2G164974 or GRMZM2G380650 or GRMZM2G164974 or GRMZM2G167438 or GRMZM2G149636 or GRMZM2G003138 or GRMZM2G149636 or GRMZM2G063024 or GRMZM2G149636 or GRMZM2G380650 or GRMZM2G149636 or GRMZM2G167438 or GRMZM2G003138 or GRMZM2G063024 or GRMZM2G003138 or GRMZM2G380650 or GRMZM2G003138 or GRMZM2G167438 or GRMZM2G063024 or GRMZM2G380650 or GRMZM2G063024 or GRMZM2G167438 or GRMZM2G380650 or GRMZM2G167438